bin30.mdl (vicru93/Community-scale-metabolic-modelling-in-AD): Transport, extracellular
Organism: an organism or community that the file does not name
8 reactions and 9 genes.
The model file names no subsystems; reactions are grouped by the subsystem or pathway that their identifiers have in BiGG, VMH, KEGG or MetaCyc, so a group may be only a fragment of its pathway.

- L-Proline [extracellular space] + Na+ [extracellular space] ⇌ L-Proline [cytosol] + Na+ [cytosol]. Na+/Proline-L symporter, encoded by bin30.fa_assembly.RAST.CDS.1313.
- L-Aspartate [extracellular space] + H+ [extracellular space] ⇌ L-Aspartate [cytosol] + H+ [cytosol]. Aspartate-H+ symport, encoded by bin30.fa_assembly.RAST.CDS.1838 and bin30.fa_assembly.RAST.CDS.667.
- Fe2+ [cytosol] ⇌ Fe2+ [extracellular space]. iron (II) transport via diffusion (extracellular to periplasm), encoded by bin30.fa_assembly.RAST.CDS.567_mRNA and bin30.fa_assembly.RAST.CDS.567.
- Glycine [extracellular space] + Na+ [extracellular space] ⇌ Glycine [cytosol] + Na+ [cytosol]. glycine transport in via sodium symport (periplasm), encoded by bin30.fa_assembly.RAST.CDS.2112_mRNA and bin30.fa_assembly.RAST.CDS.2112 and bin30.fa_assembly.RAST.CDS.897 and bin30.fa_assembly.RAST.CDS.897_mRNA.
- Pyruvate [extracellular space] + H+ [extracellular space] ⇌ Pyruvate [cytosol] + H+ [cytosol]. pyruvate reversible transport via proton symport, no gene assigned.
- NH3 [extracellular space] ⇌ NH3 [cytosol]. Ammonia transport via diffusion, no gene assigned.
- Sulfite [cytosol] ⇌ Sulfite [extracellular space]. sulfite transport via diffusion (extracellular to periplasm), no gene assigned.
- H+ [extracellular space] + Thiamin [extracellular space] → H+ [cytosol] + Thiamin [cytosol]. Thiamine transporter, no gene assigned.